One subsystem of 2702.484 (emmamglass/bacterialvaginosis_interactions), a genome-scale metabolic model of Gardnerella vaginalis: 9 reactions and 6 genes.
The model file names no subsystems; reactions are grouped by the subsystem or pathway that their identifiers have in BiGG, VMH, KEGG or MetaCyc, so a group may be only a fragment of its pathway.
The model names genes by KEGG entries, such as gva:HMPREF0424_1043. These are probably homologs, not this organism's own genes.

1. Acetolactate Synthase, EC 2.2.1.6
   2 Pyruvate + H+ → ALCTT + CO2  (cytosol)
   Genes: gva:HMPREF0424_1043

2. (R)-Pantoate:NADP+ 2-oxidoreductase, EC 1.1.1.169
   Pantoate + NADP ⇌ 2-Dehydropantoate + NADPH + H+  (cytosol)
   Genes: gva:HMPREF0424_1333

3. ATP:pantothenate 4'-phosphotransferase, EC 2.7.1.33, 2.7.1.34
   Pantetheine + ATP ⇌ Phosphopantetheine + ADP + H+  (cytosol)
   Genes: gva:HMPREF0424_1063

4. Pantetheine-Phosphate Adenylyltransferase, EC 2.7.7.3
   ATP + Phosphopantetheine → PPi + Dephospho-CoA  (cytosol)
   Genes: gva:HMPREF0424_0332

5. Dephospho-Coa Kinase, EC 2.7.1.24
   Dephospho-CoA + ATP → ADP + CoA + H+  (cytosol)
   Genes: gva:HMPREF0424_0605

6. ATP:pantothenate 4'-phosphotransferase, EC 2.7.1.33
   N-Pantothenoylcysteine + ATP ⇌ (R)-4'-Phosphopantothenoyl-L-cysteine + ADP + H+  (cytosol)
   Genes: gva:HMPREF0424_1063

7. CoA:apo-[acyl-carrier-protein] pantetheinephosphotransferase, EC 2.7.8.-, 2.7.8.7
   apo-ACP + CoA ⇌ Adenosine 3-5-bisphosphate + ACP  (cytosol)
   Genes: gva:HMPREF0424_1194

8. (R)-pantetheine amidohydrolase, EC 3.5.1.92
   H2O + Pantetheine ⇌ PAN + Cysteamine  (cytosol)

9. ATP:pantothenate 4'-phosphotransferase, EC 2.7.1.33
   PAN + ATP ⇌ 4-phosphopantothenate + ADP + H+  (cytosol)
   Genes: gva:HMPREF0424_1063

Genes: gva:HMPREF0424_1043, gva:HMPREF0424_1333, gva:HMPREF0424_1063, gva:HMPREF0424_0605, gva:HMPREF0424_0332, gva:HMPREF0424_1194

Subsystem: Pantothenate and CoA biosynthesis